One subsystem of Propionibacterium avidum 44067 (epalanques/MSBHH), a genome-scale metabolic model of Cutibacterium avidum 44067: 97 reactions and 5 genes.

1. enoyl-[acyl-carrier-protein] reductase (NADH) (n-C10:0), EC 1.3.1.9
   proton + Nicotinamide adenine dinucleotide - reduced + trans-Dec-2-enoyl-[acyl-carrier protein] → Nicotinamide adenine dinucleotide + Decanoyl-ACP (n-C10:0ACP)  (cytosol)
   Genes: g.30858.CDS.730

2. 3-oxoacyl-[acyl-carrier-protein] synthase (n-C12:0), EC 2.3.1.41
   proton + Malonyl-[acyl-carrier protein] + Decanoyl-ACP (n-C10:0ACP) → acyl carrier protein + 3-Oxododecanoyl-[acyl-carrier protein] + carbon dioxide  (cytosol)
   Genes: g.30858.CDS.1423 and g.30858.CDS.1558

3. 3-oxoacyl-[acyl-carrier-protein] reductase (n-C12:0), EC 1.1.1.100
   proton + Nicotinamide adenine dinucleotide phosphate - reduced + 3-Oxododecanoyl-[acyl-carrier protein] ⇌ Nicotinamide adenine dinucleotide phosphate + (R)-3-Hydroxydodecanoyl-[acyl-carrier protein]  (cytosol)
   Genes: g.30858.CDS.971 or g.30858.CDS.2245

4. Fatty-acyl-ACP synthase (n-C14:0ACP), reversed
   Water + 2 Nicotinamide adenine dinucleotide phosphate + acyl carrier protein + carbon dioxide + Myristoyl-ACP (n-C14:0ACP) → 3 proton + 2 Nicotinamide adenine dinucleotide phosphate - reduced + Malonyl-[acyl-carrier protein] + Dodecanoyl-ACP (n-C12:0ACP)  (cytosol)
   Genes: unknown gene

5. 3-oxoacyl-[acyl-carrier-protein] synthase (n-C14:0), EC 2.3.1.41
   proton + Malonyl-[acyl-carrier protein] + Dodecanoyl-ACP (n-C12:0ACP) → acyl carrier protein + 3-Oxotetradecanoyl-[acyl-carrier protein] + carbon dioxide  (cytosol)
   Genes: g.30858.CDS.1423 and g.30858.CDS.1558

6. 3-oxoacyl-[acyl-carrier-protein] reductase (n-C14:0), EC 1.1.1.100
   proton + Nicotinamide adenine dinucleotide phosphate - reduced + 3-Oxotetradecanoyl-[acyl-carrier protein] ⇌ Nicotinamide adenine dinucleotide phosphate + (R)-3-Hydroxytetradecanoyl-[acyl-carrier protein]  (cytosol)
   Genes: g.30858.CDS.2245 or g.30858.CDS.971

7. acyl-[acyl-carrier-protein] synthetase  (n-C12:0), EC 6.2.1.20
   acyl carrier protein + ATP + laurate → Dodecanoyl-ACP (n-C12:0ACP) + AMP + Diphosphate  (cytosol)

8. 3-oxoacyl-[acyl-carrier-protein] synthase (n-C10:0), EC 2.3.1.41
   proton + Malonyl-[acyl-carrier protein] + Octanoyl-ACP (n-C8:0ACP) → acyl carrier protein + 3-Oxodecanoyl-[acyl-carrier protein] + carbon dioxide  (cytosol)
   Genes: g.30858.CDS.1558 and g.30858.CDS.1423

9. 3-oxoacyl-[acyl-carrier-protein] reductase (n-C10:0), EC 1.1.1.100
   proton + Nicotinamide adenine dinucleotide phosphate - reduced + 3-Oxodecanoyl-[acyl-carrier protein] ⇌ Nicotinamide adenine dinucleotide phosphate + (R)-3-Hydroxydecanoyl-[acyl-carrier protein]  (cytosol)
   Genes: g.30858.CDS.2245 or g.30858.CDS.971

10. 10-methyl-undecanoyl-ACPmalonyl-[acyl-carrier-protein] C-acyltransferase (decarboxylating), EC 2.3.1.41
   proton + Malonyl-[acyl-carrier protein] + 10-methyl-undecanoyl-ACP → acyl carrier protein + 12-methyl-3-oxo-tridecanoyl-ACP + carbon dioxide  (cytosol)
   Genes: g.30858.CDS.1423 and g.30858.CDS.1558

11. 12-methyl-3-oxo-tridecanoyl-ACPNADP+ oxidoreductase, EC 1.1.1.100
   proton + Nicotinamide adenine dinucleotide phosphate - reduced + 12-methyl-3-oxo-tridecanoyl-ACP ⇌ Nicotinamide adenine dinucleotide phosphate + 12-methyl-3-hydroxy-tridecanoyl-ACP  (cytosol)
   Genes: g.30858.CDS.2245 or g.30858.CDS.971

12. 10-methyl-dodecanoyl-ACPmalonyl-[acyl-carrier-protein] C-acyltransferase (decarboxylating), EC 2.3.1.41
   proton + Malonyl-[acyl-carrier protein] + 10-methyl-dodecanoyl-ACP → acyl carrier protein + 12-methyl-3-oxo-tetra-decanoyl-ACP + carbon dioxide  (cytosol)
   Genes: g.30858.CDS.1423 and g.30858.CDS.1558

13. 12-methyl-3-oxo-tetra-decanoyl-ACPNADP+ oxidoreductase, EC 1.1.1.100
   proton + Nicotinamide adenine dinucleotide phosphate - reduced + 12-methyl-3-oxo-tetra-decanoyl-ACP ⇌ Nicotinamide adenine dinucleotide phosphate + 12-methyl-3-hydroxy-tetra-decanoyl-ACP  (cytosol)
   Genes: g.30858.CDS.971 or g.30858.CDS.2245

14. 12-methyl-3-hydroxy-tetra-decanoyl-ACP hydro-lyase, EC 4.2.1.59
   12-methyl-3-hydroxy-tetra-decanoyl-ACP → Water + 12-methyl-trans-tetra-dec-2-enoyl-ACP  (cytosol)
   Genes: unknown gene

15. 12-methyl-trans-tetra-dec-2-enoyl-ACPNAD+ oxidoreductase (A-specific), EC 1.3.1.9
   proton + Nicotinamide adenine dinucleotide - reduced + 12-methyl-trans-tetra-dec-2-enoyl-ACP → Nicotinamide adenine dinucleotide + 12-methyl-tetra-decanoyl-ACP  (cytosol)
   Genes: g.30858.CDS.730

16. 12-methyl-tetra-decanoyl-ACPmalonyl-[acyl-carrier-protein] C-acyltransferase (decarboxylating), EC 2.3.1.41
   proton + Malonyl-[acyl-carrier protein] + 12-methyl-tetra-decanoyl-ACP → acyl carrier protein + 14-methyl-3-oxo-hexa-decanoyl-ACP + carbon dioxide  (cytosol)
   Genes: g.30858.CDS.1423 and g.30858.CDS.1558

17. 14-methyl-3-oxo-hexa-decanoyl-ACPNADP+ oxidoreductase, EC 1.1.1.100
   proton + Nicotinamide adenine dinucleotide phosphate - reduced + 14-methyl-3-oxo-hexa-decanoyl-ACP ⇌ Nicotinamide adenine dinucleotide phosphate + 14-methyl-3-hydroxy-hexa-decanoyl-ACP  (cytosol)
   Genes: g.30858.CDS.2245 or g.30858.CDS.971

18. 14-methyl-3-hydroxy-hexa-decanoyl-ACP hydro-lyase, EC 4.2.1.59
   14-methyl-3-hydroxy-hexa-decanoyl-ACP → Water + 14-methyl-trans-hexa-dec-2-enoyl-ACP  (cytosol)
   Genes: unknown gene

19. 14-methyl-trans-hexa-dec-2-enoyl-ACPNAD+ oxidoreductase (A-specific), EC 1.3.1.9
   proton + Nicotinamide adenine dinucleotide - reduced + 14-methyl-trans-hexa-dec-2-enoyl-ACP → Nicotinamide adenine dinucleotide + 14-methyl-hexa-decanoyl-ACP  (cytosol)
   Genes: g.30858.CDS.730

20. 11-methyl-dodecanoyl-ACPmalonyl-[acyl-carrier-protein] C-acyltransferase (decarboxylating), EC 2.3.1.41
   proton + Malonyl-[acyl-carrier protein] + 11-methyl-dodecanoyl-ACP → acyl carrier protein + 13-methyl-3-oxo-tetra-decanoyl-ACP + carbon dioxide  (cytosol)
   Genes: g.30858.CDS.1558 and g.30858.CDS.1423

21. 13-methyl-3-oxo-tetra-decanoyl-ACPNADP+ oxidoreductase, EC 1.1.1.100
   proton + Nicotinamide adenine dinucleotide phosphate - reduced + 13-methyl-3-oxo-tetra-decanoyl-ACP ⇌ Nicotinamide adenine dinucleotide phosphate + 13-methyl-3-hydroxy-tetra-decanoyl-ACP  (cytosol)
   Genes: g.30858.CDS.971 or g.30858.CDS.2245

22. 13-methyl-3-hydroxy-tetra-decanoyl-ACP hydro-lyase, EC 4.2.1.59
   13-methyl-3-hydroxy-tetra-decanoyl-ACP → Water + 13-methyl-trans-tetra-dec-2-enoyl-ACP  (cytosol)
   Genes: unknown gene

23. 13-methyl-trans-tetra-dec-2-enoyl-ACPNAD+ oxidoreductase (A-specific), EC 1.3.1.9
   proton + Nicotinamide adenine dinucleotide - reduced + 13-methyl-trans-tetra-dec-2-enoyl-ACP → Nicotinamide adenine dinucleotide + 13-methyl-tetra-decanoyl-ACP  (cytosol)
   Genes: g.30858.CDS.730

24. 13-methyl-tetra-decanoyl-ACPmalonyl-[acyl-carrier-protein] C-acyltransferase (decarboxylating), EC 2.3.1.41
   proton + Malonyl-[acyl-carrier protein] + 13-methyl-tetra-decanoyl-ACP → acyl carrier protein + 15-methyl-3-oxo-hexa-decanoyl-ACP + carbon dioxide  (cytosol)
   Genes: g.30858.CDS.1423 and g.30858.CDS.1558

25. 15-methyl-3-oxo-hexa-decanoyl-ACPNADP+ oxidoreductase, EC 1.1.1.100
   proton + Nicotinamide adenine dinucleotide phosphate - reduced + 15-methyl-3-oxo-hexa-decanoyl-ACP ⇌ Nicotinamide adenine dinucleotide phosphate + 15-methyl-3-hydroxy-hexa-decanoyl-ACP  (cytosol)
   Genes: g.30858.CDS.971 or g.30858.CDS.2245

26. 15-methyl-3-hydroxy-hexa-decanoyl-ACP hydro-lyase, EC 4.2.1.59
   15-methyl-3-hydroxy-hexa-decanoyl-ACP → Water + 15-methyl-trans-hexa-dec-2-enoyl-ACP  (cytosol)
   Genes: unknown gene

27. 15-methyl-trans-hexa-dec-2-enoyl-ACPNAD+ oxidoreductase (A-specific), EC 1.3.1.9
   proton + Nicotinamide adenine dinucleotide - reduced + 15-methyl-trans-hexa-dec-2-enoyl-ACP → Nicotinamide adenine dinucleotide + 15-methyl-hexa-decanoyl-ACP  (cytosol)
   Genes: g.30858.CDS.730

28. 12-methyl-tridecanoyl-ACPmalonyl-[acyl-carrier-protein] C-acyltransferase (decarboxylating), EC 2.3.1.41
   proton + Malonyl-[acyl-carrier protein] + 12-methyl-tridecanoyl-ACP → acyl carrier protein + 14-methyl-3-oxo-pentadecanoyl-ACP + carbon dioxide  (cytosol)
   Genes: g.30858.CDS.1558 and g.30858.CDS.1423

29. 14-methyl-3-oxo-pentadecanoyl-ACPNADP+ oxidoreductase, EC 1.1.1.100
   proton + Nicotinamide adenine dinucleotide phosphate - reduced + 14-methyl-3-oxo-pentadecanoyl-ACP ⇌ Nicotinamide adenine dinucleotide phosphate + 14-methyl-3-hydroxy-pentadecanoyl-ACP  (cytosol)
   Genes: g.30858.CDS.971 or g.30858.CDS.2245

30. 3-oxoacyl-[acyl-carrier-protein] synthase (n-C16:0), EC 2.3.1.41
   proton + Malonyl-[acyl-carrier protein] + Myristoyl-ACP (n-C14:0ACP) → acyl carrier protein + 3-Oxohexadecanoyl-[acyl-carrier protein] + carbon dioxide  (cytosol)
   Genes: g.30858.CDS.1423 and g.30858.CDS.1558

31. 3-oxoacyl-[acyl-carrier-protein] reductase (n-C16:0), EC 1.1.1.100
   proton + Nicotinamide adenine dinucleotide phosphate - reduced + 3-Oxohexadecanoyl-[acyl-carrier protein] ⇌ Nicotinamide adenine dinucleotide phosphate + R-3-hydroxypalmitoyl-[acyl-carrier protein]  (cytosol)
   Genes: g.30858.CDS.971 or g.30858.CDS.2245

32. 3-oxoacyl-[acyl-carrier-protein] synthase (n-C18:0), EC 2.3.1.41
   proton + Malonyl-[acyl-carrier protein] + Palmitoyl-ACP (n-C16:0ACP) → acyl carrier protein + 3-Oxooctadecanoyl-[acyl-carrier protein] + carbon dioxide  (cytosol)
   Genes: g.30858.CDS.1423 and g.30858.CDS.1558

33. 3-oxoacyl-[acyl-carrier-protein] reductase (n-C18:0), EC 1.1.1.100
   proton + Nicotinamide adenine dinucleotide phosphate - reduced + 3-Oxooctadecanoyl-[acyl-carrier protein] ⇌ Nicotinamide adenine dinucleotide phosphate + (R)-3-Hydroxyoctadecanoyl-[acyl-carrier protein]  (cytosol)
   Genes: g.30858.CDS.971 or g.30858.CDS.2245

34. 2-methylpropionyl-ACPmalonyl-[acyl-carrier-protein] C-acyltransferase (decarboxylating), EC 2.3.1.41
   proton + Malonyl-[acyl-carrier protein] + 2-methylpropionyl-ACP,isobutyryl-ACP → acyl carrier protein + 4-methyl-3-oxo-pentanoyl-ACP + carbon dioxide  (cytosol)
   Genes: g.30858.CDS.1423 and g.30858.CDS.1558

35. 4-methyl-3-oxo-pentanoyl-ACPNADP+ oxidoreductase, EC 1.1.1.100
   proton + Nicotinamide adenine dinucleotide phosphate - reduced + 4-methyl-3-oxo-pentanoyl-ACP ⇌ Nicotinamide adenine dinucleotide phosphate + 4-methyl-3-hydroxy-pentanoyl-ACP  (cytosol)
   Genes: g.30858.CDS.971 or g.30858.CDS.2245

36. 3-methylbutanoyl-ACPmalonyl-[acyl-carrier-protein] C-acyltransferase (decarboxylating), EC 2.3.1.41
   proton + Malonyl-[acyl-carrier protein] + 3-methylbutanoyl-ACP,isovaleryl-ACP → acyl carrier protein + 5-methyl-3-oxo-hexanoyl-ACP + carbon dioxide  (cytosol)
   Genes: g.30858.CDS.1558 and g.30858.CDS.1423

37. 5-methyl-3-oxo-hexanoyl-ACPNADP+ oxidoreductase, EC 1.1.1.100
   proton + Nicotinamide adenine dinucleotide phosphate - reduced + 5-methyl-3-oxo-hexanoyl-ACP ⇌ Nicotinamide adenine dinucleotide phosphate + 5-methyl-3-hydroxy-hexanoyl-ACP  (cytosol)
   Genes: g.30858.CDS.2245 or g.30858.CDS.971

38. 5-methyl-3-hydroxy-hexanoyl-ACP hydro-lyase, EC 4.2.1.59
   5-methyl-3-hydroxy-hexanoyl-ACP → Water + 5-methyl-trans-hex-2-enoyl-ACP  (cytosol)
   Genes: unknown gene

39. 5-methyl-trans-hex-2-enoyl-ACPNAD+ oxidoreductase (A-specific), EC 1.3.1.9
   proton + Nicotinamide adenine dinucleotide - reduced + 5-methyl-trans-hex-2-enoyl-ACP → Nicotinamide adenine dinucleotide + 5-methyl-hexanoyl-ACP  (cytosol)
   Genes: g.30858.CDS.730

40. 5-methyl-hexanoyl-ACPmalonyl-[acyl-carrier-protein] C-acyltransferase (decarboxylating), EC 2.3.1.41
   proton + Malonyl-[acyl-carrier protein] + 5-methyl-hexanoyl-ACP → acyl carrier protein + 7-methyl-3-oxo-octanoyl-ACP + carbon dioxide  (cytosol)
   Genes: g.30858.CDS.1558 and g.30858.CDS.1423

41. 7-methyl-3-oxo-octanoyl-ACPNADP+ oxidoreductase, EC 1.1.1.100
   proton + Nicotinamide adenine dinucleotide phosphate - reduced + 7-methyl-3-oxo-octanoyl-ACP ⇌ Nicotinamide adenine dinucleotide phosphate + 7-methyl-3-hydroxy-octanoyl-ACP  (cytosol)
   Genes: g.30858.CDS.971 or g.30858.CDS.2245

42. 7-methyl-3-hydroxy-octanoyl-ACP hydro-lyase, EC 4.2.1.59
   7-methyl-3-hydroxy-octanoyl-ACP → Water + 7-methyl-trans-oct-2-enoyl-ACP  (cytosol)
   Genes: unknown gene

43. 7-methyl-trans-oct-2-enoyl-ACPNAD+ oxidoreductase (A-specific), EC 1.3.1.9
   proton + Nicotinamide adenine dinucleotide - reduced + 7-methyl-trans-oct-2-enoyl-ACP → Nicotinamide adenine dinucleotide + 7-methyl-octanoyl-ACP  (cytosol)
   Genes: g.30858.CDS.730

44. 7-methyl-octanoyl-ACPmalonyl-[acyl-carrier-protein] C-acyltransferase (decarboxylating), EC 2.3.1.41
   proton + Malonyl-[acyl-carrier protein] + 7-methyl-octanoyl-ACP → acyl carrier protein + 9-methyl-3-oxo-decanoyl-ACP + carbon dioxide  (cytosol)
   Genes: g.30858.CDS.1558 and g.30858.CDS.1423

45. 9-methyl-3-oxo-decanoyl-ACPNADP+ oxidoreductase, EC 1.1.1.100
   proton + Nicotinamide adenine dinucleotide phosphate - reduced + 9-methyl-3-oxo-decanoyl-ACP ⇌ Nicotinamide adenine dinucleotide phosphate + 9-methyl-3-hydroxy-decanoyl-ACP  (cytosol)
   Genes: g.30858.CDS.2245 or g.30858.CDS.971

46. 9-methyl-3-hydroxy-decanoyl-ACP hydro-lyase, EC 4.2.1.59
   9-methyl-3-hydroxy-decanoyl-ACP → Water + 9-methyl-trans-dec-2-enoyl-ACP  (cytosol)
   Genes: unknown gene

47. 9-methyl-trans-dec-2-enoyl-ACPNAD+ oxidoreductase (A-specific), EC 1.3.1.9
   proton + Nicotinamide adenine dinucleotide - reduced + 9-methyl-trans-dec-2-enoyl-ACP → Nicotinamide adenine dinucleotide + 9-methyl-decanoyl-ACP  (cytosol)
   Genes: g.30858.CDS.730

48. 9-methyl-decanoyl-ACPmalonyl-[acyl-carrier-protein] C-acyltransferase (decarboxylating), EC 2.3.1.41
   proton + Malonyl-[acyl-carrier protein] + 9-methyl-decanoyl-ACP → acyl carrier protein + 11-methyl-3-oxo-dodecanoyl-ACP + carbon dioxide  (cytosol)
   Genes: g.30858.CDS.1558 and g.30858.CDS.1423

49. 11-methyl-3-oxo-dodecanoyl-ACPNADP+ oxidoreductase, EC 1.1.1.100
   proton + Nicotinamide adenine dinucleotide phosphate - reduced + 11-methyl-3-oxo-dodecanoyl-ACP ⇌ Nicotinamide adenine dinucleotide phosphate + 11-methyl-3-hydroxy-dodecanoyl-ACP  (cytosol)
   Genes: g.30858.CDS.971 or g.30858.CDS.2245

50. 11-methyl-3-hydroxy-dodecanoyl-ACP hydro-lyase, EC 4.2.1.59
   11-methyl-3-hydroxy-dodecanoyl-ACP → Water + 11-methyl-trans-dodec-2-enoyl-ACP  (cytosol)
   Genes: unknown gene

51. 11-methyl-trans-dodec-2-enoyl-ACPNAD+ oxidoreductase (A-specific), EC 1.3.1.9
   proton + Nicotinamide adenine dinucleotide - reduced + 11-methyl-trans-dodec-2-enoyl-ACP → Nicotinamide adenine dinucleotide + 11-methyl-dodecanoyl-ACP  (cytosol)
   Genes: g.30858.CDS.730

52. 4-methyl-3-oxo-hexanoyl-ACPmalonyl-[acyl-carrier-protein] C-acyltransferase (decarboxylating), EC 2.3.1.41
   proton + 2-methylbutanoyl-ACP,2-methylbutyryl-ACP + Malonyl-[acyl-carrier protein] → acyl carrier protein + 4-methyl-3-oxo-hexanoyl-ACP + carbon dioxide  (cytosol)
   Genes: g.30858.CDS.1423 and g.30858.CDS.1558

53. 4-methyl-3-oxo-hexanoyl-ACPNADP+ oxidoreductase, EC 1.1.1.100
   proton + Nicotinamide adenine dinucleotide phosphate - reduced + 4-methyl-3-oxo-hexanoyl-ACP ⇌ Nicotinamide adenine dinucleotide phosphate + 4-methyl-3-hydroxy-hexanoyl-ACP  (cytosol)
   Genes: g.30858.CDS.2245 or g.30858.CDS.971

54. 4-methyl-3-hydroxy-hexanoyl-ACP hydro-lyase, EC 4.2.1.59
   4-methyl-3-hydroxy-hexanoyl-ACP → Water + 4-methyl-trans-hex-2-enoyl-ACP  (cytosol)
   Genes: unknown gene

55. 4-methyl-trans-hex-2-enoyl-ACPNAD+ oxidoreductase (A-specific), EC 1.3.1.9
   proton + Nicotinamide adenine dinucleotide - reduced + 4-methyl-trans-hex-2-enoyl-ACP → Nicotinamide adenine dinucleotide + 4-methyl-hexanoyl-ACP  (cytosol)
   Genes: g.30858.CDS.730

56. 4-methyl-hexanoyl-ACPmalonyl-[acyl-carrier-protein] C-acyltransferase (decarboxylating), EC 2.3.1.41
   proton + Malonyl-[acyl-carrier protein] + 4-methyl-hexanoyl-ACP → acyl carrier protein + 6-methyl-3-oxo-octanoyl-ACP + carbon dioxide  (cytosol)
   Genes: g.30858.CDS.1558 and g.30858.CDS.1423

57. 6-methyl-3-oxo-octanoyl-ACPNADP+ oxidoreductase, EC 1.1.1.100
   proton + Nicotinamide adenine dinucleotide phosphate - reduced + 6-methyl-3-oxo-octanoyl-ACP ⇌ Nicotinamide adenine dinucleotide phosphate + 6-methyl-3-hydroxy-octanoyl-ACP  (cytosol)
   Genes: g.30858.CDS.971 or g.30858.CDS.2245

58. 6-methyl-3-hydroxy-octanoyl-ACP hydro-lyase, EC 4.2.1.59
   6-methyl-3-hydroxy-octanoyl-ACP → Water + 6-methyl-trans-oct-2-enoyl-ACP  (cytosol)
   Genes: unknown gene

59. 6-methyl-trans-oct-2-enoyl-ACPNAD+ oxidoreductase (A-specific), EC 1.3.1.9
   proton + Nicotinamide adenine dinucleotide - reduced + 6-methyl-trans-oct-2-enoyl-ACP → Nicotinamide adenine dinucleotide + 6-methyl-octanoyl-ACP  (cytosol)
   Genes: g.30858.CDS.730

60. 6-methyl-octanoyl-ACPmalonyl-[acyl-carrier-protein] C-acyltransferase (decarboxylating), EC 2.3.1.41
   proton + Malonyl-[acyl-carrier protein] + 6-methyl-octanoyl-ACP → acyl carrier protein + 8-methyl-3-oxo-decanoyl-ACP + carbon dioxide  (cytosol)
   Genes: g.30858.CDS.1558 and g.30858.CDS.1423

61. 8-methyl-3-oxo-decanoyl-ACPNADP+ oxidoreductase, EC 1.1.1.100
   proton + Nicotinamide adenine dinucleotide phosphate - reduced + 8-methyl-3-oxo-decanoyl-ACP ⇌ Nicotinamide adenine dinucleotide phosphate + 8-methyl-3-hydroxy-decanoyl-ACP  (cytosol)
   Genes: g.30858.CDS.971 or g.30858.CDS.2245

62. 8-methyl-3-hydroxy-decanoyl-ACP hydro-lyase, EC 4.2.1.59
   8-methyl-3-hydroxy-decanoyl-ACP → Water + 8-methyl-trans-dec-2-enoyl-ACP  (cytosol)
   Genes: unknown gene

63. 8-methyl-trans-dec-2-enoyl-ACPNAD+ oxidoreductase (A-specific), EC 1.3.1.9
   proton + Nicotinamide adenine dinucleotide - reduced + 8-methyl-trans-dec-2-enoyl-ACP → Nicotinamide adenine dinucleotide + 8-methyl-decanoyl-ACP  (cytosol)
   Genes: g.30858.CDS.730

64. 8-methyl-decanoyl-ACPmalonyl-[acyl-carrier-protein] C-acyltransferase (decarboxylating), EC 2.3.1.41
   proton + Malonyl-[acyl-carrier protein] + 8-methyl-decanoyl-ACP → acyl carrier protein + 10-methyl-3-oxo-dodecanoyl-ACP + carbon dioxide  (cytosol)
   Genes: g.30858.CDS.1558 and g.30858.CDS.1423

65. 10-methyl-3-oxo-dodecanoyl-ACPNADP+ oxidoreductase, EC 1.1.1.100
   proton + Nicotinamide adenine dinucleotide phosphate - reduced + 10-methyl-3-oxo-dodecanoyl-ACP ⇌ Nicotinamide adenine dinucleotide phosphate + 10-methyl-3-hydroxy-dodecanoyl-ACP  (cytosol)
   Genes: g.30858.CDS.971 or g.30858.CDS.2245

66. 10-methyl-3-hydroxy-dodecanoyl-ACP hydro-lyase, EC 4.2.1.59
   10-methyl-3-hydroxy-dodecanoyl-ACP → Water + 10-methyl-trans-dodec-2-enoyl-ACP  (cytosol)
   Genes: unknown gene

67. 10-methyl-trans-dodec-2-enoyl-ACPNAD+ oxidoreductase (A-specific), EC 1.3.1.9
   proton + Nicotinamide adenine dinucleotide - reduced + 10-methyl-trans-dodec-2-enoyl-ACP → Nicotinamide adenine dinucleotide + 10-methyl-dodecanoyl-ACP  (cytosol)
   Genes: g.30858.CDS.730

68. 4-methyl-pentanoyl-ACPmalonyl-[acyl-carrier-protein] C-acyltransferase (decarboxylating), EC 2.3.1.41
   proton + Malonyl-[acyl-carrier protein] + 4-methyl-pentanoyl-ACP → acyl carrier protein + 6-methyl-3-oxo-heptanoyl-ACP + carbon dioxide  (cytosol)
   Genes: g.30858.CDS.1423 and g.30858.CDS.1558

69. 6-methyl-3-oxo-heptanoyl-ACPNADP+ oxidoreductase, EC 1.1.1.100
   proton + Nicotinamide adenine dinucleotide phosphate - reduced + 6-methyl-3-oxo-heptanoyl-ACP ⇌ Nicotinamide adenine dinucleotide phosphate + 6-methyl-3-hydroxy-heptanoyl-ACP  (cytosol)
   Genes: g.30858.CDS.2245 or g.30858.CDS.971

70. 3-oxoacyl-[acyl-carrier-protein] synthase (n-C6:0), EC 2.3.1.41
   proton + Malonyl-[acyl-carrier protein] + Butyryl-ACP (n-C4:0ACP) → acyl carrier protein + 3-Oxohexanoyl-[acyl-carrier protein] + carbon dioxide  (cytosol)
   Genes: g.30858.CDS.1558 and g.30858.CDS.1423

71. 3-oxoacyl-[acyl-carrier-protein] reductase (n-C6:0), EC 1.1.1.100
   proton + Nicotinamide adenine dinucleotide phosphate - reduced + 3-Oxohexanoyl-[acyl-carrier protein] ⇌ Nicotinamide adenine dinucleotide phosphate + (R)-3-Hydroxyhexanoyl-[acyl-carrier protein]  (cytosol)
   Genes: g.30858.CDS.971 or g.30858.CDS.2245

72. 6-methyl-heptanoyl-ACPmalonyl-[acyl-carrier-protein] C-acyltransferase (decarboxylating), EC 2.3.1.41
   proton + Malonyl-[acyl-carrier protein] + 6-methyl-heptanoyl-ACP → acyl carrier protein + 8-methyl-3-oxo-nonanoyl-ACP + carbon dioxide  (cytosol)
   Genes: g.30858.CDS.1423 and g.30858.CDS.1558

73. 8-methyl-3-oxo-nonanoyl-ACPNADP+ oxidoreductase, EC 1.1.1.100
   proton + Nicotinamide adenine dinucleotide phosphate - reduced + 8-methyl-3-oxo-nonanoyl-ACP ⇌ Nicotinamide adenine dinucleotide phosphate + 8-methyl-3-hydroxy-nonanoyl-ACP  (cytosol)
   Genes: g.30858.CDS.2245 or g.30858.CDS.971

74. 3-oxoacyl-[acyl-carrier-protein] synthase (n-C8:0), EC 2.3.1.41
   proton + Malonyl-[acyl-carrier protein] + Hexanoyl-ACP (n-C6:0ACP) → acyl carrier protein + 3-Oxooctanoyl-[acyl-carrier protein] + carbon dioxide  (cytosol)
   Genes: g.30858.CDS.1558 and g.30858.CDS.1423

75. 3-oxoacyl-[acyl-carrier-protein] reductase (n-C8:0), EC 1.1.1.100
   proton + Nicotinamide adenine dinucleotide phosphate - reduced + 3-Oxooctanoyl-[acyl-carrier protein] ⇌ Nicotinamide adenine dinucleotide phosphate + (R)-3-Hydroxyoctanoyl-[acyl-carrier protein]  (cytosol)
   Genes: g.30858.CDS.2245 or g.30858.CDS.971

76. 8-methyl-nonanoyl-ACPmalonyl-[acyl-carrier-protein] C-acyltransferase (decarboxylating), EC 2.3.1.41
   proton + Malonyl-[acyl-carrier protein] + 8-methyl-nonanoyl-ACP → acyl carrier protein + 10-methyl-3-oxo-undecanoyl-ACP + carbon dioxide  (cytosol)
   Genes: g.30858.CDS.1558 and g.30858.CDS.1423

77. 10-methyl-3-oxo-undecanoyl-ACPNADP+ oxidoreductase, EC 1.1.1.100
   proton + Nicotinamide adenine dinucleotide phosphate - reduced + 10-methyl-3-oxo-undecanoyl-ACP ⇌ Nicotinamide adenine dinucleotide phosphate + 10-methyl-3-hydroxy-undecanoyl-ACP  (cytosol)
   Genes: g.30858.CDS.2245 or g.30858.CDS.971

78. beta-ketoacyl-ACP synthase, EC 2.3.1.41
   proton + Malonyl-[acyl-carrier protein] + Acetyl-ACP → acyl carrier protein + Acetoacetyl-ACP + carbon dioxide  (cytosol)
   Genes: g.30858.CDS.1423 and g.30858.CDS.1558

79. 3-oxoacyl-[acyl-carrier-protein] reductase (n-C4:0), EC 1.1.1.100
   proton + Nicotinamide adenine dinucleotide phosphate - reduced + Acetoacetyl-ACP ⇌ Nicotinamide adenine dinucleotide phosphate + (3R)-3-Hydroxyacyl-[acyl-carrier protein]  (cytosol)
   Genes: g.30858.CDS.2245 or g.30858.CDS.971

80. 3-oxoacyl-[acyl-carrier-protein] synthase (n-C12:1), EC 2.3.1.41
   proton + Malonyl-[acyl-carrier protein] + cis-dec-3-enoyl-[acyl-carrier protein] (n-C10:1) → acyl carrier protein + carbon dioxide + 3-oxo-cis-dodec-5-enoyl-[acyl-carrier protein]  (cytosol)

81. 3-oxoacyl-[acyl-carrier-protein] synthase (n-C14:1), EC 2.3.1.41
   proton + Malonyl-[acyl-carrier protein] + cis-dodec-5-enoyl-[acyl-carrier protein] (n-C12:1) → acyl carrier protein + carbon dioxide + 3-oxo-cis-myristol-7-eoyl-[acyl-carrier protein]  (cytosol)

82. 3-oxoacyl-[acyl-carrier-protein] synthase (n-C16:1), EC 2.3.1.41
   proton + Malonyl-[acyl-carrier protein] + cis-tetradec-7-enoyl-[acyl-carrier protein] (n-C14:1) → acyl carrier protein + carbon dioxide + 3-oxo-cis-palm-9-eoyl-[acyl-carrier protein]  (cytosol)

83. 3-oxoacyl-[acyl-carrier-protein] synthase (n-C18:1), EC 2.3.1.41
   proton + Malonyl-[acyl-carrier protein] + cis-hexadec-9-enoyl-[acyl-carrier protein] (n-C16:1) → acyl carrier protein + carbon dioxide + 3-oxo-cis-vacc-11-enoyl-[acyl-carrier protein]  (cytosol)

84. 3-hydroxy-palmetoyl-ACP synthesis, EC 2.3.1.41
   2 proton + Nicotinamide adenine dinucleotide phosphate - reduced + Malonyl-[acyl-carrier protein] + Myristoyl-ACP (n-C14:0ACP) → Nicotinamide adenine dinucleotide phosphate + acyl carrier protein + R-3-hydroxypalmitoyl-[acyl-carrier protein] + carbon dioxide  (cytosol)

85. 10-methyl-trans-undec-2-enoyl-ACPNAD+ oxidoreductase (A-specific), EC 1.3.1.9
   proton + Nicotinamide adenine dinucleotide - reduced + 10-methyl-trans-undec-2-enoyl-ACP → Nicotinamide adenine dinucleotide + 10-methyl-undecanoyl-ACP  (cytosol)
   Genes: g.30858.CDS.730

86. enoyl-[acyl-carrier-protein] reductase (NADH) (n-C12:0), EC 1.3.1.9
   proton + Nicotinamide adenine dinucleotide - reduced + trans-Dodec-2-enoyl-[acyl-carrier protein] → Nicotinamide adenine dinucleotide + Dodecanoyl-ACP (n-C12:0ACP)  (cytosol)
   Genes: g.30858.CDS.730

87. 12-methyl-trans-tridec-2-enoyl-ACPNAD+ oxidoreductase (A-specific), EC 1.3.1.9
   proton + Nicotinamide adenine dinucleotide - reduced + 12-methyl-trans-tridec-2-enoyl-ACP → Nicotinamide adenine dinucleotide + 12-methyl-tridecanoyl-ACP  (cytosol)
   Genes: g.30858.CDS.730

88. enoyl-[acyl-carrier-protein] reductase (NADH) (n-C14:0), EC 1.3.1.9
   proton + Nicotinamide adenine dinucleotide - reduced + trans-Tetradec-2-enoyl-[acyl-carrier protein] → Nicotinamide adenine dinucleotide + Myristoyl-ACP (n-C14:0ACP)  (cytosol)
   Genes: g.30858.CDS.730

89. 14-methyl-trans-pentadec-2-enoyl-ACPNAD+ oxidoreductase (A-specific), EC 1.3.1.9
   proton + Nicotinamide adenine dinucleotide - reduced + 14-methyl-trans-pentadec-2-enoyl-ACP → Nicotinamide adenine dinucleotide + 14-methyl-pentadecanoyl-ACP  (cytosol)
   Genes: g.30858.CDS.730

90. enoyl-[acyl-carrier-protein] reductase (NADH) (n-C16:0), EC 1.3.1.9
   proton + Nicotinamide adenine dinucleotide - reduced + trans-Hexadec-2-enoyl-[acyl-carrier protein] → Nicotinamide adenine dinucleotide + Palmitoyl-ACP (n-C16:0ACP)  (cytosol)
   Genes: g.30858.CDS.730

91. enoyl-[acyl-carrier-protein] reductase (NADH) (n-C18:0), EC 1.3.1.9
   proton + Nicotinamide adenine dinucleotide - reduced + trans-octadec-2-enoyl-[acyl-carrier protein] → Nicotinamide adenine dinucleotide + Octadecanoyl-ACP (n-C18:0ACP)  (cytosol)
   Genes: g.30858.CDS.730

92. 4-methyl-trans-pent-2-enoyl-ACPNAD+ oxidoreductase (A-specific), EC 1.3.1.9
   proton + Nicotinamide adenine dinucleotide - reduced + 4-methyl-trans-pent-2-enoyl-ACP → Nicotinamide adenine dinucleotide + 4-methyl-pentanoyl-ACP  (cytosol)
   Genes: g.30858.CDS.730

93. enoyl-[acyl-carrier-protein] reductase (NADH) (n-C6:0), EC 1.3.1.9
   proton + Nicotinamide adenine dinucleotide - reduced + trans-Hex-2-enoyl-[acyl-carrier protein] → Nicotinamide adenine dinucleotide + Hexanoyl-ACP (n-C6:0ACP)  (cytosol)
   Genes: g.30858.CDS.730

94. 6-methyl-trans-hept-2-enoyl-ACPNAD+ oxidoreductase (A-specific), EC 1.3.1.9
   proton + Nicotinamide adenine dinucleotide - reduced + 6-methyl-trans-hept-2-enoyl-ACP → Nicotinamide adenine dinucleotide + 6-methyl-heptanoyl-ACP  (cytosol)
   Genes: g.30858.CDS.730

95. enoyl-[acyl-carrier-protein] reductase (NADH) (n-C8:0), EC 1.3.1.9
   proton + Nicotinamide adenine dinucleotide - reduced + trans-Oct-2-enoyl-[acyl-carrier protein] → Nicotinamide adenine dinucleotide + Octanoyl-ACP (n-C8:0ACP)  (cytosol)
   Genes: g.30858.CDS.730

96. 8-methyl-trans-non-2-enoyl-ACPNAD+ oxidoreductase (A-specific), EC 1.3.1.9
   proton + Nicotinamide adenine dinucleotide - reduced + 8-methyl-trans-non-2-enoyl-ACP → Nicotinamide adenine dinucleotide + 8-methyl-nonanoyl-ACP  (cytosol)
   Genes: g.30858.CDS.730

97. enoyl-[acyl-carrier-protein] reductase (NADH) (n-C4:0), EC 1.3.1.9
   proton + Nicotinamide adenine dinucleotide - reduced + But-2-enoyl-[acyl-carrier protein] → Nicotinamide adenine dinucleotide + Butyryl-ACP (n-C4:0ACP)  (cytosol)
   Genes: g.30858.CDS.730

Genes: g.30858.CDS.2245, g.30858.CDS.971, g.30858.CDS.1558, g.30858.CDS.1423, g.30858.CDS.730

Subsystem: Fatty acid synthesis